De Novo Triacylglycerol Biosynthesis TG(18:3(6Z,9Z,12Z)/18:1(11Z)/18:3(6Z,9Z,12Z)) (PW158579)

Organism: Bos taurus
Category: Metabolic
Propagated by homology from PW025398

Reactions among these elements:
1. Dihydroxyacetone phosphate + NADH => Glycerol 3-phosphate + NAD; enzyme: Glycerol-3-phosphate dehydrogenase [NAD(+)], cytoplasmic (GPD1)
2. γ-Linolenoyl-CoA + Glycerol 3-phosphate => Coenzyme A + LysoPA(18:3(6Z,9Z,12Z)/0:0); enzyme: Glycerol-3-phosphate acyltransferase (GNPAT)
3. LysoPA(18:3(6Z,9Z,12Z)/0:0) + cis-Vaccenoyl-CoA => Coenzyme A + PA(18:3(6Z,9Z,12Z)/18:1(11Z)); enzyme: 1-Acyl-sn-glycerol-3-phosphate acyltransferase
4. PA(18:3(6Z,9Z,12Z)/18:1(11Z)) + Water => DG(18:3(6Z,9Z,12Z)/18:1(11Z)/0:0) + Phosphate; enzyme: Phosphatidate phosphatase
5. DG(18:3(6Z,9Z,12Z)/18:1(11Z)/0:0) + γ-Linolenoyl-CoA => TG(18:3(6Z,9Z,12Z)/18:1(11Z)/18:3(6Z,9Z,12Z)) + Coenzyme A; enzyme: Diacylglycerol O-acyltransferase

Proteins:
Glycerol-3-phosphate dehydrogenase [NAD(+)], cytoplasmic (GPD1, Q5EA88)

Metabolites:
cis-Vaccenoyl-CoA; Coenzyme A; DG(18:3(6Z,9Z,12Z)/18:1(11Z)/0:0); Dihydroxyacetone phosphate; Glycerol 3-phosphate; Hydrogen Ion; LysoPA(18:3(6Z,9Z,12Z)/0:0); NAD; NADH; PA(18:3(6Z,9Z,12Z)/18:1(11Z)); Phosphate; TG(18:3(6Z,9Z,12Z)/18:1(11Z)/18:3(6Z,9Z,12Z)); Water; γ-Linolenoyl-CoA

Description:
A triglyceride (TG, triacylglycerol, TAG, or triacylglyceride) is an ester derived from glycerol and three fatty acids. Triglycerides are the main constituents of body fat in humans and other animals, as well as vegetable fat. They are also present in the blood to enable the bidirectional transference of adipose fat and blood glucose from the liver, and are a major component of human skin oils. (Wikipedia) De novo biosynthesis of triglycerides is also known as the phosphatidic acid pathway, and it is mainly associated with the liver and adipose tissue. All membrane-localized enzymes are coloured dark green in the image. First, dihydroxyacetone phosphate (or glycerone phosphate) from glycolysis is used by the cytosolic enzyme glycerol-3-phosphate dehydrogenase [NAD(+)] to synthesize sn-glycerol 3-phosphate. Second, the mitochondrial outer membrane enzyme glycerol-3-phosphate acyltransferase esterifies an acyl-group to the sn-1 position of sn-glycerol 3-phosphate to form 1-acyl-sn-glycerol 3-phosphate (lysophosphatidic acid or LPA). The next three steps are localized to the endoplasmic reticulum membrane. The enzyme 1-acyl-sn-glycerol-3-phosphate acyltransferase converts LPA into phosphatidic acid (1,2-diacyl-sn-glycerol 3-phosphate) by esterifying an acyl-group to the sn-2 position of the glycerol backbone. Next, magnesium-dependent phosphatidate phosphatase catalyzes the conversion of phosphatidic acid into diacylglycerol. Last, the enzyme diacylglycerol O-acyltransferase synthesizes triacylglycerol from diacylglycerol and a fatty acyl-CoA.